One subsystem of Brevundimonas-naejangsanensis (paromita98/RECONSTRUCTION-OF-GENOME-SCALE-METABOLIC-MODEL), a genome-scale metabolic model of Brevundimonas naejangsanensis: 5 reactions.

1. alpha-D-Glucose 1-phosphate 1,6-phosphomutase, EC 5.4.2.2, 2.7.5.1
   Glucose-1-phosphate ⇌ D-glucose-6-phosphate  (cytosol)

2. D-Ribose 1,5-phosphomutase, EC 5.4.2.2, 2.7.5.1
   Ribose 1-phosphate ⇌ ribose-5-phosphate  (cytosol)

3. alpha-D-Hexose 1-phosphate 1,6-phosphomutase, EC 5.4.2.2, 2.7.5.1
   alpha-D-Hexose 1-phosphate ⇌ alpha-D-Hexose 6-phosphate  (cytosol)

4. alpha-D-glucose 1,6-phosphomutase, EC 5.4.2.2, 2.7.5.1
   Glucose-1-phosphate ⇌ beta-D-Glucose 6-phosphate  (cytosol)

5. D-Ribose 1,5-phosphomutase, EC 5.4.2.2, 2.7.5.1
   Ribose 1-phosphate ⇌ alpha-D-Ribose 5-phosphate  (cytosol)

Subsystem: glycogen biosynthesis I (from ADP-D-Glucose)